Purine synthesis in Acinetobacter baumannii Naval 82
Subsystem of AGORA2 Acinetobacter baumannii Naval 82, a genome-scale metabolic model of Acinetobacter baumannii Naval 82, version 2.01. It holds 12 reactions and 10 genes.

1. adenylsuccinate lyase (ADSL1r), EC 4.3.2.2
   N6-(1,2-Dicarboxyethyl)-AMP <-> AMP + Fumarate  (cytosol)
   Genes: ACINNAV82_RS21045

2. adenylosuccinate lyase (ADSL2r), EC 4.3.2.2
   (S)-2-[5-Amino-1-(5-phospho-D-ribosyl)imidazole-4-carboxamido]succinate <-> 5-Amino-1-(5-Phospho-D-ribosyl)imidazole-4-carboxamide + Fumarate  (cytosol)
   Genes: ACINNAV82_RS21045

3. Phosphoribosylaminoimidazolecarboxamide Formyltransferase (AICART), EC 2.1.2.3
   10-Formyltetrahydrofolate + 5-Amino-1-(5-Phospho-D-ribosyl)imidazole-4-carboxamide <-> 5-Formamido-1-(5-phospho-D-ribosyl)imidazole-4-carboxamide + 5,6,7,8-Tetrahydrofolate  (cytosol)
   Genes: 903921.3.935_12.peg

4. IMP Cyclohydrolase (IMPC), EC 2.1.2.3, 3.5.4.10
   H2O + IMP <-> 5-Formamido-1-(5-phospho-D-ribosyl)imidazole-4-carboxamide  (cytosol)
   Genes: 903921.3.935_12.peg

5. Glutamine Phosphoribosyldiphosphate Amidotransferase (GLUPRT), EC 2.4.2.14
   L-glutamine + H2O + 5-Phospho-alpha-D-ribose 1-diphosphate -> L-glutamate + Diphosphate + 5-Phospho-beta-D-ribosylamine  (cytosol)
   Genes: 903921.3.508.peg

6. phosphoribosylglycinamide synthetase (PRAGS), EC 6.3.4.13
   ATP + Glycine + 5-Phospho-beta-D-ribosylamine -> ADP + N1-(5-Phospho-D-ribosyl)glycinamide + H+ + phosphate  (cytosol)
   Genes: 903921.3.934.peg

7. phosphoribosylglycinamide formyltransferase, irreversible (GARFTi), EC 2.1.2.2
   10-Formyltetrahydrofolate + N1-(5-Phospho-D-ribosyl)glycinamide -> N2-Formyl-N1-(5-phospho-D-ribosyl)glycinamide + H+ + 5,6,7,8-Tetrahydrofolate  (cytosol)
   Genes: 903921.3.225_3.peg

8. Phosphoribosylformylglycinamidine Synthase (PRFGS), EC 6.3.5.3
   ATP + N2-Formyl-N1-(5-phospho-D-ribosyl)glycinamide + L-glutamine + H2O -> ADP + 2-(Formamido)-N1-(5-phospho-D-ribosyl)acetamidine + L-glutamate + H+ + phosphate  (cytosol)
   Genes: 903921.3.2342_5_6.peg or 903921.3.2342_5_6.peg

9. phosphoribosylaminoimidazole synthase (PRAIS), EC 6.3.3.1
   ATP + 2-(Formamido)-N1-(5-phospho-D-ribosyl)acetamidine -> ADP + 5-amino-1-(5-phospho-D-ribosyl)imidazole + 2 H+ + phosphate  (cytosol)
   Genes: 903921.3.226_8.peg

10. Phosphoribosylaminoimidazole carboxylase (AIRC4), EC 4.1.1.21
   5-amino-1-(5-phospho-D-ribosyl)imidazole + ATP + Bicarbonate -> 5-amino-1-(5-phospho-D-ribosyl)imidazole-4-carboxylate + ADP + H+ + phosphate  (cytosol)
   Genes: 903921.3.1618_9.peg

11. phosphoribosylaminoimidazolesuccinocarboxamide synthase (PRASCSi), EC 6.3.2.6
   5-amino-1-(5-phospho-D-ribosyl)imidazole-4-carboxylate + L-aspartate + ATP -> (S)-2-[5-Amino-1-(5-phospho-D-ribosyl)imidazole-4-carboxamido]succinate + ADP + H+ + phosphate  (cytosol)
   Genes: 903921.3.1157_10.peg

12. GAR transformylase-T (GART), EC 2.1.2.-
   ATP + Formate + N1-(5-Phospho-D-ribosyl)glycinamide -> ADP + N2-Formyl-N1-(5-phospho-D-ribosyl)glycinamide + H+ + phosphate  (cytosol)
   Genes: ACINNAV82_RS13860

Genes: ACINNAV82_RS21045, 903921.3.935_12.peg, 903921.3.1618_9.peg, 903921.3.225_3.peg, ACINNAV82_RS13860, 903921.3.508.peg, 903921.3.934.peg, 903921.3.226_8.peg, 903921.3.1157_10.peg, 903921.3.2342_5_6.peg